Pyruvate metabolism in Streptococcus pseudopneumoniae IS7493
Subsystem of 1054460.4 (emmamglass/ProbioticsAndWomensHealth), a genome-scale metabolic model of Streptococcus pseudopneumoniae IS7493. It holds 8 reactions and 16 genes.
The model file names no subsystems; reactions are grouped by the subsystem or pathway that their identifiers have in BiGG, VMH, KEGG or MetaCyc, so a group may be only a fragment of its pathway.
The model names genes by KEGG entries, such as lao:AOX59_05330. These are probably homologs, not this organism's own genes.

reaction | equation | compartment | EC | gene rule | PMID
Glyoxalase Ii | (R)-S-Lactoylglutathione + H2O ⇌ GSH + D-Lactate + H+ | cytosol | 3.1.2.6 | lao:AOX59_05330 or vig:BKP57_10295 or std:SPPN_08010 or phx:KGNDJEFE_00345 or ccb:Clocel_2069 | -
(R)-S-Lactoylglutathione methylglyoxal-lyase (isomerizing) | (R)-S-Lactoylglutathione ⇌ 2-Oxopropanal + GSH | cytosol | 4.4.1.5 | pcv:BCS7_06330 or spn:SP_0962 or bme:BMEI0164 or mxe:MYXE_24170 | -
Pyruvate Formate Lyase | Pyruvate + CoA ⇌ Acetyl-CoA + Formate | cytosol | 2.3.1.54 | std:SPPN_02830 | -
ATP:pyruvate, water phosphotransferase | H2O + ATP + Pyruvate → Phosphate + AMP + Phosphoenolpyruvate + 3 H+ | cytosol | 2.7.9.2 | nfl:COO91_00695 or htu:Htur_4402 | -
NTP:pyruvate O2-phosphotransferase | NTP + Pyruvate ⇌ NDP + Phosphoenolpyruvate + H+ | cytosol | 2.7.1.40 | std:SPPN_04540 | -
Phosphoenolpyruvate Carboxylase | H2O + CO2 + Phosphoenolpyruvate ⇌ Oxaloacetate + Phosphate + H+ | cytosol | 4.1.1.31 | std:SPPN_05165 | -
Pyruvate:oxygen 2-oxidoreductase (phosphorylating) | O2 + Phosphate + Pyruvate + H+ → Acetylphosphate + CO2 + H2O2 | cytosol | 1.2.3.3 | std:SPPN_03725 | -
Acylphosphatase | H2O + Acetylphosphate → Phosphate + Acetate + H+ | cytosol | 3.6.1.7 | std:SPPN_10130 | -